One subsystem of AOryzifermentans (Anna-cell/mimeco), a genome-scale metabolic model of an organism or community that the file does not name: 3 reactions and 1 gene.

- H2O + TRHL => 2 D-Glucose in the cytosol. alpha,alpha-Trehalose glucohydrolase (EC 3.2.1.28), encoded by WP_089178975.1.
- H2O + TRHL => 2 ALPHA-D-GLUCOSE in the cytosol. R06103 (EC 3.2.1.28), encoded by WP_089178975.1.
- H2O + TRHL => 2 beta-D-Glucose in the cytosol. Trehalase (EC 3.2.1.28), encoded by WP_089178975.1.

Subsystem: trehalose degradation II (cytosolic)